AGORA2 Parascardovia denticolens DSM 10105 JCM 12538: Reactions with no subsystem
Organism: Parascardovia denticolens DSM 10105 JCM 12538
1 reaction.

reaction | equation | compartment | EC | gene rule | PMID
bio1 | 0.0030965 10-Formyltetrahydrofolate + 0.0030965 2-Demethylmenaquinone 8 + 0.0030965 5-Methyltetrahydrofolate + 0.0030965 acyl carrier protein + 0.025011 Peptidoglycan polymer (n subunits) + 0.0030965 Adenosylcobalamin + 0.42793 L-alanine + 0.0030965 S-Adenosyl-L-methionine + 0.2467 L-arginine + 0.20083 L-asparagine + 0.20083 L-aspartate + 40.1102 ATP + 0.0030965 calcium(2+) + 0.0030965 Chloride + 0.010648 cardiolipin (tetraoctadecanoyl, n-C18:0) + 0.010648 cardiolipin (14-methyl-hexadecanoyl, anteiso-C17) + 0.010648 cardiolipin (15-methyl-hexadecanoyl, iso-C17) + 0.0030965 CoA + 0.0030965 Co2+ + 0.084104 CTP + 0.0030965 Cu2+ + 0.076147 L-cysteine + 0.01336 dATP + 0.018679 dCTP + 0.018679 dGTP + DNA replication + 0.01336 dTTP + 0.0030965 FAD + 0.0030965 Fe2+ + 0.0030965 Fe3+ + 0.21909 L-glutamine + 0.21909 L-glutamate + 0.50987 Glycine + 0.001806 glycerol teichoic acid (n=45), linked, unsubstituted + 0.001806 glycerol teichoic acid (n=45), linked, D-ala substituted + 0.001806 glycerol teichoic acid (n=45), linked, glucose substituted + 0.0030965 Reduced glutathione + 0.13541 GTP + 35.5403 H2O + 0.079264 L-histidine + 0.2418 L-isoleucine + 0.0030965 potassium + 0.37539 L-leucine + 0.28544 L-lysine + 0.1278 L-methionine + 0.0030965 magnesium + 0.0030965 Mn2+ + 0.0030965 Menaquinone 8 + 0.0030965 NAD+ + 0.0030965 NADP+ + 0.010648 phosphatidylethanolamine (dioctadecanoyl, n-C18:0) + 0.010648 Phosphatidylethanolamine (14-methyl-hexadecanoyl, anteiso-C17) + 0.010648 Phosphatidylethanolamine (15-methyl-hexadecanoyl, iso-C17) + 0.010648 Phosphatidylglycerol (dioctadecanoyl, n-C18:0) + 0.010648 Phosphatidylglycerol (14-methyl-hexadecanoyl, anteiso-C17) + 0.010648 Phosphatidylglycerol (15-methyl-hexadecanoyl, iso-C17) + 0.15452 L-phenylalanine + 0.0030965 Protoheme + 0.18435 L-proline + Protein biosynthesis + 0.0030965 Putrescine + 0.0030965 Pyridoxal 5-phosphate + 0.0030965 Ubiquinone-8 + 0.0030965 Riboflavin + RNA transcription + 0.17946 L-serine + 0.0030965 Siroheme + 0.0030965 sulfate + 0.0030965 Spermidine + 0.001885 minor teichoic acid (acetylgalactosamine glucose phosphate, n=30) + 0.0030965 5,6,7,8-Tetrahydrofolate + 0.0030965 Thiamine diphosphate + 0.21107 L-threonine + 0.047202 L-tryptophan + 0.12068 L-tyrosine + 0.025011 Undecaprenyl diphosphate + 0.090832 UTP + 0.35223 L-valine + 0.0030965 Zinc → 0.025011 Peptidoglycan polymer (n-1 subunits) + 40 ADP + 0.0030965 apoprotein + Produced biomass + 0.0030965 Cobinamide + 0.0030965 5,6-Dimethylbenzimidazole + 40 H+ + 39.9969 phosphate + 0.48459 Diphosphate | cytoplasm | - | - | -